iCN718 strain model 470.1864: Folate biosynthesis
Organism: Acinetobacter baumannii strain 470.1864
14 reactions and 13 genes.

1. GTP cyclohydrolase I, EC 3.5.4.16
   GTP C10H12N5O14P3 + H2O -> 2-Amino-4-hydroxy-6-(erythro-1,2,3-trihydroxypropyl)dihydropteridine triphosphate + Formate + H+  (cytosol)
   Genes: ABAYE1113

2. 6-pyruvoyltetrahydropterin synthase, EC 4.2.3.12
   2-Amino-4-hydroxy-6-(erythro-1,2,3-trihydroxypropyl)dihydropteridine triphosphate -> 6-Pyruvoyl-5,6,7,8-tetrahydropterin + Inorganic triphosphate  (cytosol)
   Genes: ABAYE2067

3. Alkaline phosphatase  Dihydroneopterin, EC 3.1.3.1
   2-Amino-4-hydroxy-6-(erythro-1,2,3-trihydroxypropyl)dihydropteridine triphosphate + 3 H2O <-> Dihydroneopterin + 2 H+ + 3 Phosphate  (cytosol)
   Genes: ABAYE0811

4. Dihydroneopterin aldolase
   Dihydroneopterin <-> 2 Amino 4 hydroxy 6 hydroxymethyl 7 8 dihydropteridine C7H9N5O2 + Glycolaldehyde  (cytosol)
   Genes: ABAYE1417

5. 2-amino-4-hydroxy-6-hydroxymethyldihydropteridine diphosphokinase
   2 Amino 4 hydroxy 6 hydroxymethyl 7 8 dihydropteridine C7H9N5O2 + ATP C10H12N5O13P3 -> 2 Amino 4 hydroxy 6 hydroxymethyl 7 8 dihydropteridine diphosphate C7H8N5O8P2 + AMP C10H12N5O7P + H+  (cytosol)
   Genes: ABAYE1418 or ABAYE3176

6. DHPSSS
   2 Amino 4 hydroxy 6 hydroxymethyl 7 8 dihydropteridine diphosphate C7H8N5O8P2 + 4-Aminobenzoate -> Dihydropteroate  (cytosol)
   Genes: ABAYE0807

7. Dihydrofolate synthase, EC 6.3.2.12, 6.3.2.17
   ATP C10H12N5O13P3 + Dihydropteroate + L-Glutamate -> ADP C10H12N5O10P2 + 7,8-Dihydrofolate + H+ + Phosphate  (cytosol)
   Genes: ABAYE0615

8. Dihydropteroate synthase
   2 Amino 4 hydroxy 6 hydroxymethyl 7 8 dihydropteridine C7H9N5O2 + 4-Aminobenzoate -> Dihydropteroate + H2O  (cytosol)
   Genes: ABAYE0807

9. Dihydroneopterin monophosphate dephosphorylase, EC 3.6.1, 3.6.1.-
   Dihydroneopterin monophosphate + H2O -> Dihydroneopterin + Phosphate  (cytosol)
   Genes: ABAYE3429

10. 4-amino-4-deoxychorismate synthase, EC 2.6.1.85
   Chorismate + L-Glutamine -> 4-amino-4-deoxychorismate + L-Glutamate  (cytosol)
   Genes: ABAYE0931

11. 4-aminobenzoate synthase, EC 4.1.3.38
   4-amino-4-deoxychorismate -> 4-Aminobenzoate + H+ + Pyruvate  (cytosol)
   Genes: ABAYE3129

12. Dihydrofolate:NAD+ oxidoreductase, EC 1.5.1.3
   Folate + H+ + NADH -> 7,8-Dihydrofolate + NAD+  (cytosol)
   Genes: ABAYE3315 or ABAYE3644

13. 5,6,7,8-Tetrahydrofolate:NAD+ oxidoreductase, EC 1.5.1.3
   Folate + 2 H+ + 2 NADH -> 2 NAD+ + 5,6,7,8-Tetrahydrofolate  (cytosol)
   Genes: ABAYE3315 or ABAYE3644

14. 5,6,7,8-Tetrahydrofolate:NADP+ oxidoreductase, EC 1.5.1.3
   Folate + 2 H+ + 2 NADPH -> 2 NADP+ + 5,6,7,8-Tetrahydrofolate  (cytosol)
   Genes: ABAYE3315 or ABAYE3644